SRR9222356.asm1 (Gibbons-Lab/2021_microbiome_course_data): Cysteine Metabolism
Organism: an organism or community that the file does not name
15 reactions and 15 genes.
The model file names no subsystems; reactions are grouped by the subsystem or pathway that their identifiers have in BiGG, VMH, KEGG or MetaCyc, so a group may be only a fragment of its pathway.

- 3-Sulfino-L-alanine + 2-Oxoglutarate + H+ <=> 3-Sulfinopyruvate + L-Glutamate in the cytosol. 3-sulfino-alanine transaminase (irreversible) (EC 2.6.1.1), encoded by k79_57_20.
- Cys Gly + H2O => L-Cysteine + Glycine in the cytosol. Alanyl aminopeptidase (cys-gly) (EC 3.4.11.1, 3.4.11.2, 3.4.11.23, 3.4.13.-, 3.4.13.18), encoded by k79_56_37 or k79_58_30 or k79_63_52 or k79_74_34 or (k79_113_32 and k79_119_57 and k79_58_30).
- L-Cysteine + H2O => Hydrogen sulfide + Ammonium + Pyruvate in the cytosol. Cysteine Desulfhydrase (EC 4.4.1.1, 4.4.1.28, 4.4.1.8), encoded by k79_68_50.
- O-Acetyl-L-serine + Hydrogen sulfide => Acetate + L-Cysteine + H+ in the cytosol. Cysteine synthase (EC 2.5.1.47, 2.5.1.65), encoded by k79_87_43.
- L-Cysteine <=> L-Alanine + Sulfur in the cytosol. Cysteine desulfurase, encoded by k79_74_34.
- 2-Oxoglutarate + L-Cysteine => L-Glutamate + Mercaptopyruvate in the cytosol. Cysteine transaminase (EC 2.6.1.1, 2.6.1.3), encoded by k79_57_20 or k79_68_50.
- O-Acetyl-L-serine + Hydrogen sulfide => Acetate + L-Cysteine + H+ in the cytosol. Cysteine synthase (EC 2.5.1.47, 2.5.1.65), encoded by k79_87_43.
- 3-Sulfino-L-alanine + 2-Oxoglutarate + H+ => 3-Sulfinopyruvate + L-Glutamate in the cytosol. ASPA2, encoded by k79_68_50.
- 3'-Phosphoadenylyl sulfate + Reduced thioredoxin => 2 H+ + Adenosine 3',5'-bisphosphate + Sulfite + Oxidized thioredoxin in the cytosol. Phosphoadenylyl-sulfate reductase (thioredoxin) (EC 1.8.4.8), encoded by k79_119_166 or k79_95_9.
- H2O + Adenosine 3',5'-bisphosphate => AMP + Phosphate in the cytosol. 3',5'-bisphosphate nucleotidase (EC 3.1.3.7, 3.1.3.97), encoded by k79_116_48.
- 5 H+ + 3 NADPH + Sulfite => 3 H2O + Hydrogen sulfide + 3 NADP+ in the cytosol. Sulfite reductase (NADPH2) (EC 1.8.1.2), encoded by k79_121_68 and k79_18_87.
- Acetyl-CoA + L-Serine <=> O-Acetyl-L-serine + CoA in the cytosol. Serine O-acetyltransferase (EC 2.3.1.30), encoded by k79_0_3.
- O-Acetyl-L-serine + Reduced thioredoxin + Thiosulfate => Acetate + L-Cysteine + H+ + Sulfite + Oxidized thioredoxin in the cytosol. Cysteine synthase  Thiosulfate (EC 2.5.1.47, 2.5.1.49, 4.2.99.8), encoded by k79_87_43.
- O-Acetyl-L-serine + Thiosulfate => Acetate + S-Sulfo-L-cysteine in the cytosol. O-acetyl-L-serine sulfhydrylase (EC 2.5.1.47), encoded by k79_87_43.
- 2 Reduced glutathione + S-Sulfo-L-cysteine => L-Cysteine + Oxidized glutathione + H+ + Sulfite in the cytosol. S-sulfo-L-cysteine sulfite lyase, no gene assigned.